One subsystem of GCF_001421705 (apachecolab/GEM-Generation-Pipeline), a genome-scale metabolic model of an organism or community that the file does not name: 63 reactions and 71 genes.
The model file names no subsystems; reactions are grouped by the subsystem or pathway that their identifiers have in BiGG, VMH, KEGG or MetaCyc, so a group may be only a fragment of its pathway.

- Arsenate + 2 Reduced glutathione + 2 H+ -> Arsenite + Oxidized glutathione + H2O in the cytosol. Arsenate reductase (EC 1.20.4.1), encoded by WP_236698320.1.
- ATP [cytosol] + Copper [cytosol] + H2O [cytosol] -> ADP [cytosol] + Copper [periplasm] + H+ [cytosol] + Phosphate [cytosol]. Copper (Cu+2) ABC transporter (periplasm) (EC 3.6.3.4), encoded by WP_055836018.1.
- 2-3-dihydroxybenzoylserine trimer-Fe-III [extracellular space] + H+ [periplasm] -> 2-3-dihydroxybenzoylserine trimer-Fe-III [periplasm] + H+ [cytosol]. 23dhbsz3  Fe III import, encoded by (WP_055834004.1 and WP_055836578.1 and WP_082448068.1) or (WP_055834004.1 and WP_055836578.1 and WP_082448151.1).
- ATP [cytosol] + 2-3-dihydroxybenzoylserine trimer-Fe-III [periplasm] + H2O [cytosol] -> ADP [cytosol] + 2-3-dihydroxybenzoylserine trimer-Fe-III [cytosol] + H+ [cytosol] + Phosphate [cytosol]. 23dhbsz3 Fe III transport via ABC system periplasm, encoded by WP_055835536.1.
- 2 2-3-dihydroxybenzoylserine trimer-Fe-III + NADPH -> 2 2-3-dihydroxybenzoylserine trimer + 2 Fe2+ + 3 H+ + NADP+ in the cytosol. Fe(III)-(2,3-dihydroxybenzoylserine)3 reductase via NADPH, encoded by WP_055838660.1.
- 2-3-dihydroxybenzoylserine trimer + H2O -> 2-3-dihydroxybenzoylserine dimer + 2,3-dihydroxybenzoylserine + H+ in the cytosol. 23DHBS polymer hydrolase, no gene assigned.
- 2-3-dihydroxybenzoylserine dimer + H2O -> 2 2,3-dihydroxybenzoylserine + H+ in the cytosol. 23DHBS polymer hydrolase, no gene assigned.
- 4 Fe2+ + 4 H+ + O2 -> 4 Iron (Fe3+) + 2 H2O in the cytosol. Ferroxidase (EC 1.16.3.1), encoded by WP_236698491.1.
- Reduced FMN + Isethionic acid + O2 -> FMN C17H19N4O9P + Glycolaldehyde + H2O + H+ + Sulfite in the cytosol. FMNH2-dependent monooxygenase (EC 1.14.14.5), encoded by WP_055839109.1 or WP_055842613.1.
- Reduced FMN + Methanesulfonate + O2 -> Formaldehyde + FMN C17H19N4O9P + H2O + H+ + Sulfite in the cytosol. FMNH2-dependent monooxygenase (methanesulfonate) (EC 1.14.14.34, 1.14.14.5), encoded by WP_055839109.1.
- Ethanesulfonate + Reduced FMN + O2 -> Acetaldehyde + FMN C17H19N4O9P + H2O + H+ + Sulfite in the cytosol. FMNH2-dependent monooxygenase (ethanesulfonate), encoded by WP_055839109.1.
- Butanesulfonate + Reduced FMN + O2 -> Butanal + FMN C17H19N4O9P + H2O + H+ + Sulfite in the cytosol. FMNH2-dependent monooxygenase (butanesulfonate) (EC 1.14.14.5), encoded by WP_055839109.1.
- Reduced FMN + O2 + Sulfoacetate -> FMN C17H19N4O9P + Glyoxylate + H2O + H+ + Sulfite in the cytosol. FMNH2-dependent monooxygenase (sulfoacetate), encoded by WP_055839109.1.
- ATP [cytosol] + Fe2+ [periplasm] + H2O [cytosol] -> ADP [cytosol] + Fe2+ [cytosol] + H+ [cytosol] + Phosphate [cytosol]. Iron (II) transport via ABC system (periplasm), encoded by WP_055835066.1 or WP_055838729.1.
- 2 Fe(III)dicitrate + NADPH -> 4 Citrate + 2 Fe2+ + H+ + NADP+ in the cytosol. Ferric-dicitrate reductase via nadph, encoded by WP_055838660.1.
- ATP [cytosol] + Fe(III)dicitrate [periplasm] + H2O [cytosol] -> ADP [cytosol] + 2 Citrate [cytosol] + Iron (Fe3+) [cytosol] + H+ [cytosol] + Phosphate [cytosol]. Iron transport from ferric-dicitrate via ABC system (periplasm), encoded by WP_055834198.1 or WP_055835536.1.
- ATP [cytosol] + Fe-enterobactin [periplasm] + H2O [cytosol] -> ADP [cytosol] + Fe-enterobactin [cytosol] + H+ [cytosol] + Phosphate [cytosol]. Fe-enterobactin transport via ABC system (periplasm) (EC 3.6.3.34), encoded by WP_055835536.1.
- 2 Fe-enterobactin + NADPH -> 2 Enterochelin + 2 Fe2+ + H+ + NADP+ in the cytosol. Fe-enterobactin reduction via nadph, encoded by WP_055838660.1.
- Enterochelin [periplasm] + H+ [periplasm] -> Enterochelin [extracellular space] + H+ [cytosol]. Enterochelin transport (secretion periplasm), encoded by WP_055839015.1.
- 4 Fe2+ + 4 H+ + O2 -> 4 Iron (Fe3+) + 2 H2O in the periplasm. Ferroxidase (EC 1.16.3.1), encoded by WP_055838162.1 or WP_055842016.1.
- ATP [cytosol] + Iron (Fe3+) [periplasm] + H2O [cytosol] -> ADP [cytosol] + Iron (Fe3+) [cytosol] + H+ [cytosol] + Phosphate [cytosol]. Iron (III) transport via ABC system (periplasm to cytoplasm) (EC 3.6.3.30), encoded by WP_055832997.1 or (WP_055832994.1 and WP_055832996.1) or (WP_055832996.1 and WP_055832997.1).
- Magnesium [periplasm] -> Magnesium [cytosol]. Magnesium (+2) transport in via diffusion, encoded by WP_055836599.1 or WP_055841775.1.
- H+ [periplasm] + Manganese [cytosol] -> H+ [cytosol] + Manganese [periplasm]. Manganese (Mn+2) transport out via proton antiport (periplasm), encoded by WP_055838852.1.
- ATP [cytosol] + H2O [cytosol] + Molybdate [periplasm] -> ADP [cytosol] + H+ [cytosol] + Molybdate [cytosol] + Phosphate [cytosol]. Molybdate transport via ABC system (periplasm) (EC 3.6.3.29), encoded by WP_055834517.1 or WP_055837704.1 or (WP_055834517.1 and WP_055837605.1) or (WP_055834517.1 and WP_055837708.1) or (WP_055834517.1 and WP_055841467.1) or (WP_055834517.1 and WP_082447871.1) or (WP_055834517.1 and WP_055837605.1 and WP_055839119.1) or (WP_055834517.1 and WP_055837708.1 and WP_055839119.1) or (WP_055834517.1 and WP_055839119.1 and WP_055841467.1) or (WP_055839085.1 and WP_055839088.1 and WP_055839091.1 and WP_055839119.1).
- H+ [periplasm] + Sodium [cytosol] -> H+ [cytosol] + Sodium [periplasm]. Sodium transport out via proton antiport (cytoplasm to periplasm), encoded by WP_055834963.1.
- Ammonium [periplasm] <-> Ammonium [cytosol]. Ammonia reversible transport (periplasm), encoded by WP_055836796.1 (can also be spontaneous).
- H+ [periplasm] + Nitrite [periplasm] -> H+ [cytosol] + Nitrite [cytosol]. Nitrite transport in via proton symport, reversible (periplasm), encoded by WP_055833236.1.
- O2 [periplasm] <-> O2 [cytosol]. O2 transport via diffusion (periplasm), spontaneous (no gene).
- H+ [periplasm] + Phosphate [periplasm] -> H+ [cytosol] + Phosphate [cytosol]. Phosphate reversible transport via symport (periplasm), encoded by WP_055834420.1.
- Phosphate [cytosol] -> Phosphate [periplasm]. Phosphate export via facillated diffusion (periplasm), encoded by WP_055834523.1.
- ATP [cytosol] + H2O [cytosol] + Phosphate [periplasm] -> ADP [cytosol] + H+ [cytosol] + 2 Phosphate [cytosol]. Phosphate transport via ABC system (uptake, periplasm) (EC 3.6.3.27), encoded by WP_055842784.1 and WP_055842786.1 and WP_055842789.1 and WP_082448704.1.
- H+ [periplasm] + Salmochelin-S2-Fe-III [extracellular space] -> H+ [cytosol] + Salmochelin-S2-Fe-III [periplasm]. Salmochelin s2 Fe III import, encoded by WP_082448068.1.
- ATP [cytosol] + H2O [cytosol] + Salmochelin-S2-Fe-III [periplasm] -> ADP [cytosol] + H+ [cytosol] + Phosphate [cytosol] + Salmochelin-S2-Fe-III [cytosol]. Salmochelin s2 Fe III transport via ABC system periplasm, encoded by WP_055835536.1.
- FADH2 + 2 Salmochelin-S2-Fe-III -> FAD + 2 Fe2+ + 4 H+ + 2 Salmochelin-S2 in the cytosol. Salmochelin s2 Fe III reduction and offloading, no gene assigned.
- H2O + Salmochelin-S2 -> Salmochelin-S1 + Salmochelin-SX in the cytosol. Salmochelin s2 hydrolase, no gene assigned.
- H2O + Salmochelin-S1 -> 2,3-dihydroxybenzoylserine + Salmochelin-SX + H+ in the cytosol. Salmochelin s1 hydrolase, no gene assigned.
- ATP [cytosol] + H2O [cytosol] + Salmochelin-S4-Fe-III [periplasm] -> ADP [cytosol] + H+ [cytosol] + Phosphate [cytosol] + Salmochelin-S4-Fe-III [cytosol]. Salmochelin S4 Fe III transport via ABC system periplasm, encoded by WP_055835536.1.
- FADH2 + 2 Salmochelin-S4-Fe-III -> FAD + 2 Fe2+ + 4 H+ + 2 Salmochelin-S4 in the cytosol. Salmochelin S4 Fe III reduction Fe III unloading, no gene assigned.
- H+ [periplasm] + Salmochelin-S4 [periplasm] -> H+ [cytosol] + Salmochelin-S4 [extracellular space]. Salmochelin S4 transport secretion periplasm, no gene assigned.
- Selenite [extracellular space] <-> Selenite [cytosol]. Selenite transport via diffusion, cytosol, no gene assigned.
- ATP [cytosol] + H2O [cytosol] + Selenate [periplasm] -> ADP [cytosol] + H+ [cytosol] + Phosphate [cytosol] + Selenate [cytosol]. Selenatenate transport via ABC system (periplasm), encoded by (WP_055834517.1 and WP_055841467.1) or (WP_055834517.1 and WP_055839119.1 and WP_055841467.1) or (WP_055839104.1 and WP_055839113.1 and WP_082447859.1) or (WP_055834517.1 and WP_055839085.1 and WP_055839088.1 and WP_055839119.1) or (WP_055834517.1 and WP_055839085.1 and WP_055839094.1 and WP_055839119.1).
- 2 H+ [periplasm] + Selenate [periplasm] -> 2 H+ [cytosol] + Selenate [cytosol]. Selenate transport via proton symport (periplasm), encoded by (WP_055834517.1 and WP_055837605.1) or (WP_055834517.1 and WP_055841467.1).
- ATP [cytosol] + H2O [cytosol] + Selenite [periplasm] -> ADP [cytosol] + H+ [cytosol] + Phosphate [cytosol] + Selenite [cytosol]. Selenite ABC transporter (periplasm), encoded by (WP_055834517.1 and WP_055841467.1) or (WP_055834517.1 and WP_055839119.1 and WP_055841467.1).
- H+ [periplasm] + Selenite [periplasm] -> H+ [cytosol] + Selenite [cytosol]. Selenite transport via proton symport (periplasm), encoded by (WP_055834517.1 and WP_055837605.1) or (WP_055834517.1 and WP_055841467.1).
- H+ [periplasm] + Sulfate [periplasm] -> H+ [cytosol] + Sulfate [cytosol]. Sulfate transport in via proton symport (periplasm to cytoplasm), encoded by WP_055838706.1.
- ATP [cytosol] + H2O [cytosol] + Sulfate [periplasm] -> ADP [cytosol] + H+ [cytosol] + Phosphate [cytosol] + Sulfate [cytosol]. Sulfate transport via ABC system (periplasm) (EC 3.6.3.25), encoded by WP_055834517.1 or WP_055837704.1 or WP_082447871.1 or (WP_055834517.1 and WP_055837605.1) or (WP_055834517.1 and WP_055837708.1) or (WP_055834517.1 and WP_055841467.1) or (WP_055834517.1 and WP_082447871.1) or (WP_055834517.1 and WP_055837605.1 and WP_055839119.1) or (WP_055834517.1 and WP_055837708.1 and WP_055839119.1) or (WP_055834517.1 and WP_055839119.1 and WP_055841467.1) or (WP_055834517.1 and WP_055839085.1 and WP_055839088.1 and WP_055839094.1) or (WP_055834517.1 and WP_055839085.1 and WP_055839088.1 and WP_055839119.1) or (WP_055839085.1 and WP_055839088.1 and WP_055839091.1 and WP_055839119.1).
- ATP [cytosol] + H2O [cytosol] + Thiosulfate [periplasm] -> ADP [cytosol] + H+ [cytosol] + Phosphate [cytosol] + Thiosulfate [cytosol]. Thiosulfate transport via ABC system (periplasm) (EC 3.6.3.25), encoded by (WP_055834517.1 and WP_055837605.1) or (WP_055834517.1 and WP_055837708.1) or (WP_055834517.1 and WP_055841467.1) or (WP_055834517.1 and WP_082447871.1) or (WP_055834517.1 and WP_055837605.1 and WP_055839119.1) or (WP_055834517.1 and WP_055837708.1 and WP_055839119.1) or (WP_055834517.1 and WP_055839119.1 and WP_055841467.1) or (WP_055834517.1 and WP_055839085.1 and WP_055839088.1 and WP_055839094.1) or (WP_055834517.1 and WP_055839085.1 and WP_055839088.1 and WP_055839119.1) or (WP_055839085.1 and WP_055839088.1 and WP_055839091.1 and WP_055839119.1).
- ATP [cytosol] + Cadmium [cytosol] + H2O [cytosol] -> ADP [cytosol] + Cadmium [periplasm] + H+ [cytosol] + Phosphate [cytosol]. Cadmium (Cd+2) ABC transporter (periplasm) (EC 3.6.3.3, 3.6.3.46), encoded by WP_055838825.1.
- Cadmium [periplasm] -> Cadmium [cytosol]. Cadmium (+2) transport in via permease (no H+), no gene assigned.
- Cadmium [cytosol] + H+ [periplasm] -> Cadmium [periplasm] + H+ [cytosol]. Cadmium (Cd+2) transport out via proton antiport (periplasm), encoded by WP_055838852.1.
- 2 Chloride [cytosol] + H+ [periplasm] -> 2 Chloride [periplasm] + H+ [cytosol]. Chloride transport out via proton antiport (2:1) (periplasm), encoded by WP_055836645.1 or WP_055839859.1 or WP_236698428.1.
- Chloride [periplasm] -> Chloride [cytosol]. Chloride ion transport in via diffusion (periplasm), encoded by WP_236698428.1.
- Co2+ [cytosol] + H+ [periplasm] -> Co2+ [periplasm] + H+ [cytosol]. Cobalt (Co+2) transport out via proton antiport (periplasm), encoded by WP_055838852.1.
- Co2+ [periplasm] -> Co2+ [cytosol]. Cobalt transport in via permease (no H+), encoded by WP_055836599.1 or WP_055841775.1.
- ATP [cytosol] + H2O [cytosol] + Potassium [periplasm] -> ADP [cytosol] + H+ [cytosol] + Potassium [cytosol] + Phosphate [cytosol]. Potassium ABC transporter (periplasm) (EC 3.6.3.10, 3.6.3.12), encoded by WP_156362793.1 or (WP_055840843.1 and WP_055840844.1) or (WP_055840839.1 and WP_055840843.1 and WP_055840844.1).
- H+ [periplasm] + Potassium [cytosol] -> H+ [cytosol] + Potassium [periplasm]. Potassium transport out via proton antiport (periplasm), encoded by WP_055833531.1 or WP_055834963.1 or WP_055837448.1 or WP_055838491.1 or (WP_055833841.1 and WP_055833845.1 and WP_055833848.1 and WP_055833850.1 and WP_055833853.1 and WP_082447968.1).
- H+ [periplasm] + Potassium [periplasm] -> H+ [cytosol] + Potassium [cytosol]. Potassium transport in via proton symport (periplasm), encoded by WP_055836738.1 or WP_201781843.1.
- H+ [periplasm] + Nickel [cytosol] -> H+ [cytosol] + Nickel [periplasm]. Nickle (Ni+2) transport out via proton antiport (periplasm), encoded by WP_055838852.1.
- Nickel [periplasm] -> Nickel [cytosol]. Nickel (+2) transport in via permease (no H+), encoded by WP_055836599.1 or WP_055841775.1.
- ATP [cytosol] + H2O [cytosol] + Nickel [periplasm] -> ADP [cytosol] + H+ [cytosol] + Nickel [cytosol] + Phosphate [cytosol]. Nickel transport via ABC system (uptake, periplasm) (EC 3.6.3.24), encoded by (WP_055836518.1 and WP_055840032.1) or (WP_055840036.1 and WP_055840038.1) or (WP_055836518.1 and WP_055840032.1 and WP_055840038.1).
- ATP [cytosol] + H2O [cytosol] + Zinc [cytosol] -> ADP [cytosol] + H+ [cytosol] + Phosphate [cytosol] + Zinc [periplasm]. Zinc (Zn+2) ABC transporter, efflux (periplasm) (EC 3.6.3.5), encoded by WP_055838825.1.
- ATP [cytosol] + H2O [cytosol] + Zinc [periplasm] -> ADP [cytosol] + H+ [cytosol] + Phosphate [cytosol] + Zinc [cytosol]. Zinc (Zn+2) transport via ABC system (periplasm) (EC 3.6.3.5), encoded by WP_055838314.1.
- H+ [periplasm] + Zinc [cytosol] -> H+ [cytosol] + Zinc [periplasm]. Zinc (Zn+2) transport out via proton antiport (periplasm), encoded by WP_055838852.1.

Genes: WP_236698320.1, WP_055838825.1, WP_055838852.1, WP_055836645.1, WP_055839859.1, WP_236698428.1, WP_055836599.1, WP_055841775.1, WP_055836018.1, WP_055835536.1, WP_055834004.1, WP_055836578.1, WP_082448068.1, WP_082448151.1, WP_055839109.1, WP_055842613.1, WP_055835066.1, WP_055838729.1, WP_055838660.1, WP_055834198.1, WP_055832997.1, WP_055832994.1, WP_055832996.1, WP_055839015.1, WP_236698491.1, WP_055838162.1, WP_055842016.1, WP_156362793.1, WP_055840843.1, WP_055840844.1, WP_055840839.1, WP_055836738.1, WP_201781843.1, WP_055833531.1, WP_055834963.1, WP_055837448.1, WP_055838491.1, WP_055833841.1, WP_055833845.1, WP_055833848.1, WP_055833850.1, WP_055833853.1, WP_082447968.1, WP_055834517.1, WP_055837704.1, WP_055837605.1, WP_055837708.1, WP_055841467.1, WP_082447871.1, WP_055839119.1, WP_055839085.1, WP_055839088.1, WP_055839091.1, WP_055836796.1, WP_055836518.1, WP_055840032.1, WP_055840036.1, WP_055840038.1, WP_055833236.1, WP_055834420.1, WP_055834523.1, WP_055842784.1, WP_055842786.1, WP_055842789.1, WP_082448704.1, WP_055839104.1, WP_055839113.1, WP_082447859.1, WP_055839094.1, WP_055838706.1, WP_055838314.1

Subsystem: Inorganic Ion Transport and Metabolism